Cardiolipin Biosynthesis CL(i-14:0/15:0/18:2(9Z,11Z)/25:0) (PW317831)

Organism: Mus musculus
Category: Metabolic
Propagated by homology from PW234781

Description
Cardiolipin (CL) is an important component of the inner mitochondrial membrane where it constitutes about 20% of the total lipid composition. It is essential for the optimal function of numerous enzymes that are involved in mitochondrial energy metabolism (Wikipedia). Cardiolipin biosynthesis occurs mainly in the mitochondria, but there also exists an alternative synthesis route for CDP-diacylglycerol that takes place in the endoplasmic reticulum. This second route may supplement this pathway. All membrane-localized enzymes are coloured dark green in the image. First, dihydroxyacetone phosphate (or glycerone phosphate) from glycolysis is used by the cytosolic enzyme glycerol-3-phosphate dehydrogenase [NAD(+)] to synthesize sn-glycerol 3-phosphate. Second, the mitochondrial outer membrane enzyme glycerol-3-phosphate acyltransferase esterifies an acyl-group to the sn-1 position of sn-glycerol 3-phosphate to form 1-acyl-sn-glycerol 3-phosphate (lysophosphatidic acid or LPA). Third, the enzyme 1-acyl-sn-glycerol-3-phosphate acyltransferase converts LPA into phosphatidic acid (PA or 1,2-diacyl-sn-glycerol 3-phosphate) by esterifying an acyl-group to the sn-2 position of the glycerol backbone. PA is then transferred to the inner mitochondrial membrane to continue cardiolipin synthesis. Fourth, magnesium-dependent phosphatidate cytidylyltransferase catalyzes the conversion of PA into CDP-diacylglycerol. Fifth, CDP-diacylglycerol--glycerol-3-phosphate 3-phosphatidyltransferase synthesizes phosphatidylglycerophosphate (PGP). Sixth, phosphatidylglycerophosphatase and protein-tyrosine phosphatase dephosphorylates PGP to form phosphatidylglycerol (PG). Last, cardiolipin synthase catalyzes the synthesis of cardiolipin by transferring a phosphatidyl group from a second CDP-diacylglycerol to PG. It requires a divalent metal cation cofactor.

Proteins
Glycerol-3-phosphate dehydrogenase [NAD(+)], cytoplasmic (Gpd1, P13707); Glycerol-3-phosphate dehydrogenase [NAD(+)], cytoplasmic (Gpd1, Q5DTS5); 1-Acyl-sn-glycerol-3-phosphate acyltransferase epsilon (Agpat5, Q9D1E8); 1-acyl-sn-glycerol-3-phosphate acyltransferase epsilon (Agpat5, Q8CGN6); Phosphatidate cytidylyltransferase 2 (Cds2, Q99L43); Phosphatidate cytidylyltransferase 2 (Cds2, Q6NSU1); CDP-diacylglycerol--glycerol-3-phosphate 3-phosphatidyltransferase, mitochondrial (Pgs1, Q8BHF7); CDP-diacylglycerol--glycerol-3-phosphate 3-phosphatidyltransferase, mitochondrial (Pgs1, Q8R4R7); Phosphatidylglycerophosphatase and protein-tyrosine phosphatase 1 (Ptpmt1, Q66GT5); Phosphatidylglycerophosphatase and protein-tyrosine phosphatase 1 (Ptpmt1, Q9D622); Glycerol-3-phosphate acyltransferase; Cardiolipin synthase

Genes in the diagram
Gpam, Crls1

Metabolites
Coenzyme A; Cytidine monophosphate; Cytidine triphosphate; Dihydroxyacetone phosphate; Glycerol 3-phosphate; Hydrogen Ion; Isotetradecanoyl-CoA; LysoPA(i-14:0/0:0); NAD; NADH; Pentadecanoyl-CoA; PG(16:0/16:0); Phosphate; Pyrophosphate; Water

Reactions among these elements
1. Dihydroxyacetone phosphate + NADH => Glycerol 3-phosphate + NAD; catalyst: Glycerol-3-phosphate dehydrogenase [NAD(+)], cytoplasmic (Gpd1)
2. Isotetradecanoyl-CoA + Glycerol 3-phosphate => Coenzyme A + LysoPA(i-14:0/0:0); catalyst: Glycerol-3-phosphate acyltransferase